# Vancomycin resistance - Bifidobacterium bifidum BGN4
KEGG pathway bbf01502
Organism: Bifidobacterium bifidum BGN4 (Prokaryotes > Bacteria > Actinomycetota > Bifidobacterium)
Genes are placed on KEGG's reference pathway by orthology. The organism may not use every step.
Class: Human Diseases > Drug resistance: antimicrobial

Interactions and regulation (reference wiring, genes placed by orthology)
  Key: -> activation, -| inhibition, => induced expression, =| repressed expression, --- binding, -+- dissociation, ..> indirect effect, -/- lost interaction, ... state change.
  Vancomycin is linked to cutS (relation type not given)

Genes
  mraY (BBB_0532): phospho-N-acetylmuramoyl-pentapeptide-transferase [K01000; EC 2.7.8.13]
  alr (BBB_1318): alanine racemase [K01775; EC 5.1.1.1]
  ddl (BBB_0245): D-alanine--D-alanine ligase [K01921; EC 6.3.2.4]
  murF (BBB_0531): probableUDP-N-acetylmuramoyl-tripeptide--D-alanyl-D-alanineligase [K01929; EC 6.3.2.10]
  murG (BBB_0535): UDP-N-acetylglucosamine--N-acetylmuramyl-(pentapeptide) pyrophosphoryl-undecaprenolN-acetylglucosamine transferase [K02563; EC 2.4.1.227]
  vanYB (BBB_0974): D-alanyl-D-alanine carboxypeptidase [K07260; EC 3.4.17.14]
  cutS (BBB_1442): sensor protein [K18351; EC 2.7.13.3]
